Organism: Homo sapiens
Category: Metabolic

Summary
A triglyceride (TG, triacylglycerol, TAG, or triacylglyceride) is an ester derived from glycerol and three fatty acids. Triglycerides are the main constituents of body fat in humans and other animals, as well as vegetable fat. They are also present in the blood to enable the bidirectional transference of adipose fat and blood glucose from the liver, and are a major component of human skin oils. (Wikipedia) De novo biosynthesis of triglycerides is also known as the phosphatidic acid pathway, and it is mainly associated with the liver and adipose tissue. All membrane-localized enzymes are coloured dark green in the image. First, dihydroxyacetone phosphate (or glycerone phosphate) from glycolysis is used by the cytosolic enzyme glycerol-3-phosphate dehydrogenase [NAD(+)] to synthesize sn-glycerol 3-phosphate. Second, the mitochondrial outer membrane enzyme glycerol-3-phosphate acyltransferase esterifies an acyl-group to the sn-1 position of sn-glycerol 3-phosphate to form 1-acyl-sn-glycerol 3-phosphate (lysophosphatidic acid or LPA). The next three steps are localized to the endoplasmic reticulum membrane. The enzyme 1-acyl-sn-glycerol-3-phosphate acyltransferase converts LPA into phosphatidic acid (1,2-diacyl-sn-glycerol 3-phosphate) by esterifying an acyl-group to the sn-2 position of the glycerol backbone. Next, magnesium-dependent phosphatidate phosphatase catalyzes the conversion of phosphatidic acid into diacylglycerol. Last, the enzyme diacylglycerol O-acyltransferase synthesizes triacylglycerol from diacylglycerol and a fatty acyl-CoA.

Proteins
Glycerol-3-phosphate acyltransferase 1, mitochondrial (GPAM, Q9HCL2); Glycerol-3-phosphate dehydrogenase [NAD(+)], cytoplasmic (GPD1, P21695); 1-acyl-sn-glycerol-3-phosphate acyltransferase alpha (AGPAT1, Q99943); Diacylglycerol O-acyltransferase 1 (DGAT1, O75907); Phosphatidate phosphatase LPIN1 (LPIN1, Q14693)

Metabolites
Anteisotridecanoyl-CoA; Coenzyme A; DG(20:0/i-20:0/0:0); Dihydroxyacetone phosphate; Eicosanoyl-CoA; Glycerol 3-phosphate; Hydrogen Ion; Isoeicosanoyl-CoA; LPA(20:0/0:0); NAD; NADH; PA(20:0/i-20:0); Phosphate; TG(20:0/i-20:0/a-13:0); Water

Reactions and transport
1. NADH + Dihydroxyacetone phosphate + Hydrogen Ion => NAD + Glycerol 3-phosphate; catalysed by Glycerol-3-phosphate dehydrogenase [NAD(+)], cytoplasmic (GPD1)
2. Eicosanoyl-CoA + Glycerol 3-phosphate => Coenzyme A + LPA(20:0/0:0); catalysed by Glycerol-3-phosphate acyltransferase 1, mitochondrial (GPAM)
3. LPA(20:0/0:0) + Isoeicosanoyl-CoA => Coenzyme A + PA(20:0/i-20:0); catalysed by 1-acyl-sn-glycerol-3-phosphate acyltransferase alpha (AGPAT1)
4. Water + PA(20:0/i-20:0) => DG(20:0/i-20:0/0:0) + Phosphate; catalysed by Phosphatidate phosphatase LPIN1 (LPIN1)
5. Anteisotridecanoyl-CoA + DG(20:0/i-20:0/0:0) => Coenzyme A + TG(20:0/i-20:0/a-13:0); catalysed by Diacylglycerol O-acyltransferase 1 (DGAT1)

Linked pathways
Glycolysis via Dihydroxyacetone phosphate

References
PMID 18238778, PMID 21873652, PMID 16214399, PMID 8944226, PMID 24549054, PMID 7772607, PMID 14702039, PMID 17974005

Pathway: De Novo Triacylglycerol Biosynthesis TG(20:0/i-20:0/a-13:0) (SMP0034314, PW035216)